Degradation of aromatic compounds - Thalassospira xiamenensis
KEGG pathway txi01220
Organism: Thalassospira xiamenensis (Prokaryotes > Bacteria > Alphaproteobacteria > Thalassospira)
The steps and any description are KEGG's general ones. This genome's genes are matched to them by orthology.
Class: Pathway map

Microorganisms are known to be capable of degrading diverse chemical substances including man-made chemicals in the environment that are mostly aromatic compounds. This diagram illustrates combination patterns of reaction modules for biodegradation of aromatic compounds, consisting of three main types of ring dihydroxylation modules, followed by meta- or ortho-cleavage modules, together with an optional preprocessing module for converting methyl group to carboxyl group on the aromatic ring.

Reactions:
2-Hydroxy-2,4-pentadienoate => 4-Hydroxy-2-oxopentanoate. 2-Hydroxy-2,4-pentadienoate + H2O <=> 4-Hydroxy-2-oxopentanoate (R02601, EC 4.2.1.80). Catalysed by 2-keto-4-pentenoate hydratase: TH3_13610.
4-Hydroxy-2-oxopentanoate => Pyruvate + Acetaldehyde. Acetaldehyde + Pyruvate <=> 4-Hydroxy-2-oxopentanoate (R00750, EC 4.1.3.39). Catalysed by 4-hydroxy-2-oxovalerate/4-hydroxy-2-oxohexanoate aldolase: TH3_21418.
Acetaldehyde => Acetyl-CoA. Acetaldehyde + CoA + NAD+ <=> Acetyl-CoA + NADH + H+ (R00228, EC 1.2.1.10). Catalysed by acetaldehyde/propanal dehydrogenase: TH3_21413.
4-Hydroxy-2-oxohexanoic acid => Pyruvate + Propanal. Propanal + Pyruvate <=> 4-Hydroxy-2-oxohexanoic acid (R05298, EC 4.1.3.43). Catalysed by 4-hydroxy-2-oxovalerate/4-hydroxy-2-oxohexanoate aldolase: TH3_21418.
Propanal => Propanoyl-CoA. Propanal + NAD+ + CoA <=> Propanoyl-CoA + NADH + H+ (R09097, EC 1.2.1.87). Catalysed by acetaldehyde/propanal dehydrogenase: TH3_21413.
5-Carboxymethyl-2-hydroxymuconate <=> 5-Carboxy-2-oxohept-3-enedioate (R04379, EC 5.3.3.10). Catalysed by 5-carboxymethyl-2-hydroxymuconate isomerase: TH3_00365.
2-Oxo-2,3-dihydrofuran-5-acetate => 3-Oxoadipate. 2-Oxo-2,3-dihydrofuran-5-acetate + H2O <=> 3-Oxoadipate (R02991, EC 3.1.1.24). Catalysed by 3-oxoadipate enol-lactonase: TH3_11075.
3,4-Dihydroxybenzoate => 3-Carboxy-cis,cis-muconate. 3,4-Dihydroxybenzoate + Oxygen <=> 3-Carboxy-cis,cis-muconate (R01631, EC 1.13.11.3). Catalysed by protocatechuate 3,4-dioxygenase, alpha subunit: TH3_11060; protocatechuate 3,4-dioxygenase, beta subunit: TH3_11065.
3-Carboxy-cis,cis-muconate => 2-Carboxy-2,5-dihydro-5-oxofuran-2-acetate. 2-Carboxy-2,5-dihydro-5-oxofuran-2-acetate <=> 3-Carboxy-cis,cis-muconate (R03307, EC 5.5.1.2). Catalysed by 3-carboxy-cis,cis-muconate cycloisomerase: TH3_11040.
2-Carboxy-2,5-dihydro-5-oxofuran-2-acetate => 2-Oxo-2,3-dihydrofuran-5-acetate. 2-Carboxy-2,5-dihydro-5-oxofuran-2-acetate <=> 2-Oxo-2,3-dihydrofuran-5-acetate + CO2 (R03470, EC 4.1.1.44). Catalysed by 4-carboxymuconolactone decarboxylase: TH3_03480, TH3_11070.
4-Hydroxybenzoate => 3,4-Dihydroxybenzoate. 4-Hydroxybenzoate + Oxygen + NADPH + H+ <=> 3,4-Dihydroxybenzoate + NADP+ + H2O (R01298, EC 1.14.13.2). Catalysed by p-hydroxybenzoate 3-monooxygenase: TH3_11200.
Phenol => 4-Hydroxybenzoate. 4-Hydroxybenzoate <=> Phenol + CO2 (R01238, EC 4.1.1.61). Catalysed by flavin prenyltransferase: TH3_14610.
1-Hydroxymethylnaphthalene => 1-Naphthaldehyde. 1-Hydroxymethylnaphthalene + NAD+ <=> 1-Naphthaldehyde + NADH + H+ (R06917, EC 1.1.1.1). Catalysed by S-(hydroxymethyl)glutathione dehydrogenase / alcohol dehydrogenase: TH3_18205; alcohol dehydrogenase, propanol-preferring: TH3_11895.
(2-Naphthyl)methanol => 2-Naphthaldehyde. (2-Naphthyl)methanol + NAD+ <=> 2-Naphthaldehyde + NADH + H+ (R06927, EC 1.1.1.1). Catalysed by S-(hydroxymethyl)glutathione dehydrogenase / alcohol dehydrogenase: TH3_18205; alcohol dehydrogenase, propanol-preferring: TH3_11895.
